Lipopolysaccharide biosynthesis in Escherichia coli BL21DE3
Subsystem of AGORA2 Escherichia coli BL21DE3, a genome-scale metabolic model of Escherichia coli BL21DE3, version 2.01. It holds 31 reactions and 33 genes.

1. Glucosyltransferase IV, reversible, EC 2.4.1.-
   phosphate + Sucrose <=> D-Fructose + D-Glucose 1-phosphate  (cytosol)
   Genes: WP_000810500.1

2. 3-deoxy-D-manno-octulosonic-acid 8-phosphate synthease, reversible, EC 2.5.1.55
   D-Arabinose 5-phosphate + H2O + Phosphoenolpyruvate <=> 3-Deoxy-D-manno-octulosonate 8-phosphate + phosphate  (cytosol)
   Genes: B21_RS06350

3. 3-deoxy-manno-octulosonate-8-phosphatase, EC 3.1.3.45
   H2O + 3-Deoxy-D-manno-octulosonate 8-phosphate => 3-Deoxy-D-manno-2-octulosonate + phosphate  (cytosol)
   Genes: B21_RS15950

4. 3-deoxy-manno-octulosonate cytidylyltransferase, EC 2.7.7.38
   CTP + 3-Deoxy-D-manno-2-octulosonate => CMP-3-deoxy-D-manno-octulosonate + Diphosphate  (cytosol)
   Genes: (B21_RS04895 or B21_RS14660 or WP_000030740.1 or WP_000011603.1) or (B21_RS00900 or WP_000922446.1 or B21_RS07280)

5. 3-deoxy-D-manno-octulosonic acid transferase, EC 2.4.99.13
   CMP-3-deoxy-D-manno-octulosonate + KDO-lipid IV(A) <=> CMP + H+ + KDO(2)-lipid IV(A)  (cytosol)

6. Endotoxin Synthesis (lauroyl transferase), EC 2.3.1.-
   Dodecanoyl-ACP (n-C12:0ACP) + KDO(2)-lipid IV(A) => acyl carrier protein + KDO(2)-lipid IV(A) with laurate  (cytosol)
   Genes: B21_RS09610 or B21_RS11865 or B21_RS05610

7. Endotoxin Synthesis (myristoyl transferase), EC 2.3.1.-
   KDO(2)-lipid IV(A) with laurate + Myristoyl-ACP (n-C14:0ACP) => acyl carrier protein + KDO(2)-lipid (A)  (cytosol)

8. heptosyltransferase I (LPS core synthesis), EC 2.4.1.-
   ADP-L-glycero-D-manno-heptose + KDO(2)-lipid (A) => ADP + H+ + heptosyl-kdo2-lipidA  (cytosol)
   Genes: B21_RS18180

9. heptosyltransferase II (LPS core synthesis), EC 2.4.1.-
   ADP-L-glycero-D-manno-heptose + heptosyl-kdo2-lipidA => ADP + H+ + heptosyl-heptosyl-kdo2-lipidA  (cytosol)
   Genes: B21_RS18175

10. LPS heptose kinase I (LPS core synthesis), EC 2.7.1.166
   ATP + heptosyl-heptosyl-kdo2-lipidA => ADP + H+ + phospho-heptosyl-heptosyl-kdo2-lipidA  (cytosol)
   Genes: B21_RS18225

11. heptosyltransferase III (LPS core synthesis), EC 2.4.1.-
   ADP-L-glycero-D-manno-heptose + phospho-heptosyl-heptosyl-kdo2-lipidA => ADP + H+ + heptosyl-phospho-heptosyl-heptosyl-kdo2-lipidA  (cytosol)
   Genes: B21_RS18235

12. LPS heptose kinase II (LPS core synthesis), EC 2.7.1.167
   ATP + heptosyl-phospho-heptosyl-heptosyl-kdo2-lipidA => ADP + H+ + phospho-heptosyl-phospho-heptosyl-heptosyl-kdo2-lipidA  (cytosol)
   Genes: B21_RS18200

13. 3-deoxy-D-manno-octulosonic acid transferase III (LPS core biosynthesis), EC 2.4.99.12
   CMP-3-deoxy-D-manno-octulosonate + phospho-heptosyl-phospho-heptosyl-heptosyl-kdo2-lipidA => CMP + H+ + kdo-phospho-heptosyl-phospho-heptosyl-heptosyl-kdo2-lipidA  (cytosol)

14. rhamnosyltransferase I (LPS core biosynthesis), EC 2.4.1.-
   dTDP-L-rhamnose + kdo-phospho-heptosyl-phospho-heptosyl-heptosyl-kdo2-lipidA => dTDP + H+ + inner core oligosaccharide lipid A (E coli)  (cytosol)

15. glucosyltransferase I (LPS core synthesis), EC 2.4.1.-
   inner core oligosaccharide lipid A (E coli) + UDPglucose => glucosyl-inner core oligosaccharide lipid A + H+ + UDP  (cytosol)
   Genes: B21_RS18230

16. galactosyltransferase I (LPS core synthesis), EC 2.4.1.-
   glucosyl-inner core oligosaccharide lipid A + UDPglucose => galactosyl-glucosyl-inner core oligosaccharide lipid A + H+ + UDP  (cytosol)

17. glucosyltransferase II (LPS core synthesis), EC 2.4.1.-
   galactosyl-glucosyl-inner core oligosaccharide lipid A + UDPglucose => glucosyl-galactosyl-glucosyl-inner core oligosaccharide lipid A + H+ + UDP  (cytosol)

18. glucosyltransferase III (LPS core synthesis), EC 2.4.1.-
   glucosyl-galactosyl-glucosyl-inner core oligosaccharide lipid A + UDPglucose => glucosyl-glucosyl-galactosyl-glucosyl-inner core oligosaccharide lipid A + H+ + UDP  (cytosol)
   Genes: B21_RS18195

19. heptosyltransferase IV (LPS core synthesis), EC 2.4.1.56
   ADP-L-glycero-D-manno-heptose + glucosyl-glucosyl-galactosyl-glucosyl-inner core oligosaccharide lipid A => ADP + core oligosaccharide lipid A + H+  (cytosol)

20. 3-deoxy-D-manno-octulosonic acid transferase, EC 2.4.99.12
   CMP-3-deoxy-D-manno-octulosonate + 2,3,23-Tetrakis(beta-hydroxymyristoyl)-D-glucosaminyl-1,6-beta-D-glucosamine 1,4-bisphosphate => CMP + H+ + KDO-lipid IV(A)  (cytosol)

21. sedoheptulose 7-phosphate isomerase (reversible), EC 5.3.1.-
   Sedoheptulose 7-phosphate <=> D-Glycero-D-manno-heptose 7-phosphate  (cytosol)

22. D-glycero-D-manno-heptose 7-phosphate kinase, EC 2.7.1.167, 2.7.7.70
   ATP + D-Glycero-D-manno-heptose 7-phosphate => ADP + D-Glycero-D-manno-heptose 1,7-bisphosphate + H+  (cytosol)

23. D-glycero-D-manno-heptose 1,7-bisphosphate phosphatase, EC 3.1.3.82, 3.1.3.83
   D-Glycero-D-manno-heptose 1,7-bisphosphate + H2O => D-Glycero-D-manno-heptose 1-phosphate + phosphate  (cytosol)
   Genes: B21_RS01030

24. D-glycero-D-manno-hepose 1-phosphate adenyltransferase, EC 2.7.1.167, 2.7.7.70
   ATP + D-Glycero-D-manno-heptose 1-phosphate + H+ => ADP-D-glycero-D-manno-heptose + Diphosphate  (cytosol)

25. ADP-D-glycero-D-manno-heptose epimerase, EC 5.1.3.20
   ADP-D-glycero-D-manno-heptose => ADP-L-glycero-D-manno-heptose  (cytosol)
   Genes: B21_RS18170 or WP_001309184.1

26. dTDP-4-dehydrorhamnose reductase, reversible, EC 1.1.1.133
   dTDP-4-dehydro-6-deoxy-L-mannose(2-) + H+ + NADPH <=> dTDP-L-rhamnose + NADP+  (cytosol)
   Genes: B21_RS10255 or B21_RS10255

27. UDP-3-O-acetylglucosamine deacetylase, EC 3.5.1.108
   H2O + UDP-3-O-(3-hydroxytetradecanoyl)-N-acetylglucosamine => Acetate + UDP-3-O-(3-hydroxytetradecanoyl)-D-glucosamine  (cytosol)
   Genes: B21_RS00505 or WP_000595482.1

28. UDP-3-O-(3-hydroxymyristoyl)glucosamine acyltransferase, EC 2.3.1.191
   (R)-3-Hydroxytetradecanoyl-[acyl-carrier protein] + UDP-3-O-(3-hydroxytetradecanoyl)-D-glucosamine => acyl carrier protein + H+ + UDP-2,3-bis(3-hydroxytetradecanoyl)glucosamine  (cytosol)
   Genes: B21_RS00920

29. Lipid A disaccaride synthase, EC 2.4.1.182
   2,3-Bis(3-hydroxytetradecanoyl)-beta-D-glucosaminyl 1-phosphate + UDP-2,3-bis(3-hydroxytetradecanoyl)glucosamine => H+ + Lipid A Disaccharide + UDP  (cytosol)
   Genes: B21_RS00935 or WP_000139655.1

30. Tetraacyldisaccharide 4kinase, EC 2.7.1.130
   ATP + Lipid A Disaccharide => ADP + H+ + 2,3,23-Tetrakis(beta-hydroxymyristoyl)-D-glucosaminyl-1,6-beta-D-glucosamine 1,4-bisphosphate  (cytosol)
   Genes: WP_000570539.1 or B21_RS04880

31. UDP-sugar hydrolase, EC 3.6.1.45
   H2O + UDP-2,3-bis(3-hydroxytetradecanoyl)glucosamine => 2 H+ + 2,3-Bis(3-hydroxytetradecanoyl)-beta-D-glucosaminyl 1-phosphate + UMP  (cytosol)
   Genes: B21_RS02465 or WP_000212242.1